Sphingolipid metabolism in Homo sapiens
Subsystem of blankName (saracardoso/Metabolic_Models), a genome-scale metabolic model of Homo sapiens. It holds 120 reactions and 134 genes.

1. MAR00738, EC 2.3.1.50
   H+ + palmitoyl-CoA + serine -> 3-dehydrosphinganine + CO2 + CoA  (cytosol)
   Genes: SPTLC1 and SPTLC2 and SPTLC3
   Evidence: PMID 17023427, 9363775, 17331073, 11242114, 10722674, 12704216, 1317856
   KEGG R01281; MetaNetX MNXR104347

2. MAR00741, EC 1.1.1.102
   3-dehydrosphinganine + H+ + NADPH -> NADP+ + sphinganine  (cytosol)
   Genes: KDSR
   Evidence: PMID 15328338, 1317856
   Rhea 22642, 22640; KEGG R02978; MetaNetX MNXR94866

3. MAR00744, EC 2.7.1.91
   ATP + sphinganine -> ADP + H+ + sphinganine-1-phosphate  (cytosol)
   Genes: SPHK2 or DBP or SPHK1
   Evidence: PMID 10947957, 10751414, 10802064, 11410609, 2061324
   KEGG R02976; MetaNetX MNXR104439 Closed in the default model.

4. MAR00746, EC 3.1.3.4
   H2O + sphinganine-1-phosphate -> Pi + sphinganine  (cytosol)
   Genes: PLPP1 or LPIN2 or LPIN3 or LPIN1 or PLPP2 or PLPP3
   Evidence: PMID 12411432, 12815058, 7575445
   KEGG R06520; MetaNetX MNXR104280

5. MAR00750, EC 2.3.1.24
   sphinganine + acyl-CoA pool -> CoA + dihydroceramide pool + H+  (cytosol)
   Genes: CERS4 or CERS5 or CERS2 or CERS3 or CERS6 or CERS1
   Evidence: PMID 16793762, 16100120, 18165233, 1317856, 9655376 Closed in the default model.

6. MAR00753, EC 3.5.1.23
   dihydroceramide pool + H2O <-> sphinganine + fatty acid pool  (cytosol)
   Genes: ACER3 or ASAH1 or ACER1 or ACER2 or ASAH2
   Evidence: PMID 12133002, 4475632, 5810070
   KEGG R06518

7. MAR00754, EC 1.14.-.-
   dihydroceramide pool + H+ + NADPH + O2 -> ceramide pool + 2 H2O + NADP+  (cytosol)
   Genes: DEGS1 or DEGS2
   Evidence: PMID 11937514, 9188692, 16137923, 9312549, 9677340, 8449895, 10880336, 10722759, 11937514, 8449895, 11937514, 10722759, 11937514, 8449895, 10880336, 10722759, 10880336
   MetaNetX MNXR103716 Closed in the default model.

8. MAR00736, EC 2.7.8.27
   ceramide pool + PC-LD pool -> 1,2-diacylglycerol-LD-PC pool + SM pool  (cytosol)
   Genes: SGMS2 or SGMS1
   Evidence: PMID 17449912, 14685263, 19233134, 4339164, 4817756, 17982138
   KEGG R08969; MetaNetX MNXR124952

9. MAR00795, EC 3.1.4.12
   H2O + SM pool -> ceramide pool + H+ + phosphocholine  (cytosol)
   Genes: SMPD3 or SMPD2 or SMPD4 or SMPD1 or ENPP7
   Evidence: PMID 10823942, 12885774, 37279
   KEGG R02541; MetaNetX MNXR124176

10. MAR00758, EC 2.3.1.24
   ceramide pool + CoA + H+ -> sphingosine + acyl-CoA pool  (cytosol)
   Genes: CERS4 or CERS5 or CERS2 or CERS3 or CERS6 or CERS1
   Evidence: PMID 17713573, 1317856, 9655376
   KEGG R01496

11. MAR00773, EC 2.7.1.91
   ATP + sphingosine -> ADP + H+ + sphingosine-1-phosphate  (cytosol)
   Genes: SPHK2 or DBP or SPHK1
   Evidence: PMID 10947957, 10751414, 10802064, 11410609, 2061324
   KEGG R01926; MetaNetX MNXR104485, MNXR107234 Closed in the default model.

12. MAR00775, EC 3.1.3.4
   H2O + sphingosine-1-phosphate -> Pi + sphingosine  (cytosol)
   Genes: PLPP1 or LPIN2 or LPIN3 or LPIN1 or PLPP2 or PLPP3
   Evidence: PMID 9705349
   KEGG R06521; MetaNetX MNXR124367 Closed in the default model.

13. MAR00779, EC 4.1.2.27
   sphingosine-1-phosphate -> ethanolamine-phosphate + hexadecenal  (cytosol)
   Genes: SGPL1
   Evidence: PMID 18558101, 11018465, 2061324, 5432798
   KEGG R06516; MetaNetX MNXR104367, MNXR110314

14. MAR00748, EC 4.1.2.27
   ethanolamine-phosphate + hexadecanal -> sphinganine-1-phosphate  (cytosol)
   Genes: SGPL1
   Evidence: PMID 8558101, 11018465, 2061324, 5432798
   KEGG R02464; MetaNetX MNXR104365

15. MAR00781, EC 1.3.1.27
   H+ + hexadecenal + NADPH -> hexadecanal + NADP+  (cytosol)
   KEGG R02463; MetaNetX MNXR105474, MNXR107525

16. MAR00760, EC 2.7.1.138
   ATP + ceramide pool -> ADP + ceramide-1P pool + H+  (cytosol)
   Genes: CERK
   Evidence: PMID 11956206
   KEGG R01495; MetaNetX MNXR124175 Closed in the default model.

17. MAR00767, EC 3.1.3.4
   ceramide-1P pool + H2O -> ceramide pool + Pi  (cytosol)
   Genes: PLPP1 or LPIN2 or PLPPR2 or PLPPR4 or PLPPR3 or LPIN3 or LPIN1 or PLPP2 or PLPP5 or PLPP3 or PLPP4
   Evidence: PMID 8403799
   KEGG R06522 Closed in the default model.

18. MAR00761, EC 2.4.1.80
   ceramide pool + UDP-glucose -> glucosylceramide pool + H+ + UDP  (cytosol)
   Genes: UGCG
   Evidence: PMID 10856719
   KEGG R01497

19. MAR00762, EC 3.2.1.45
   glucosylceramide pool + H2O -> ceramide pool + glucose  (cytosol)
   Genes: GBA2 or GBA1 or GBA3
   Evidence: PMID 12133002, 4475632, 5810070
   KEGG R01498; MetaNetX MNXR124211

20. Ceramide Diffusion
   ceramide pool [extracellular] <-> ceramide pool [cytosol]

21. MAR08245
   H2O + SM pool -> sphingosylphosphorylcholine + fatty acid pool  (cytosol)
   MetaNetX MNXR104486 Closed in the default model.

22. MAR08246, EC 3.1.4.12
   H2O + sphingosylphosphorylcholine -> H+ + phosphocholine + sphingosine  (cytosol)
   Genes: SMPD3 or SMPD2 or SMPD4 or SMPD1 or ENPP7
   MetaNetX MNXR104451

23. MAR08219
   dihydroceramide pool + NADP+ -> ceramide pool + H+ + NADPH  (cytosol)
   Genes: DEGS1 or DEGS2
   MetaNetX MNXR97396

24. MAR08220
   dihydroceramide pool + FAD -> ceramide pool + FADH2  (cytosol)
   Genes: DEGS1 or DEGS2
   MetaNetX MNXR97397 Closed in the default model.

25. RE2675C
   dihydroceramide pool + H+ + NADH + O2 -> ceramide pool + 2 H2O + NAD+  (cytosol)
   Evidence: PMID 10722759, 10880336, 11937514, 8449895
   MetaNetX MNXR103716 Closed in the default model.

26. MAR00763, EC 2.7.8.3
   CDP-choline + ceramide pool -> CMP + H+ + SM pool  (endoplasmic reticulum)
   Evidence: PMID 10856719, 13610834 Closed in the default model.

27. MAR00783, EC 3.1.3.4
   H2O + sphingosine-1-phosphate -> Pi + sphingosine  (extracellular)
   Genes: PLPP1 or PLPP2 or PLPP3
   Evidence: PMID 9705349
   KEGG R06521; MetaNetX MNXR124944 Closed in the default model.

28. MAR08147, EC 2.4.1.-
   glucosylceramide pool + UDP-galactose -> H+ + LacCer pool + UDP  (Golgi apparatus)
   Genes: B3GNT3
   KEGG R03354; MetaNetX MNXR96197 Closed in the default model.

29. MAR08148, EC 2.4.1.228
   LacCer pool + UDP-galactose -> globotriaosylceramide + H+ + UDP  (Golgi apparatus)
   Genes: A4GALT
   KEGG R05960; MetaNetX MNXR95128

30. MAR08149, EC 2.4.1.79
   globotriaosylceramide + UDP-N-acetyl-D-galactosamine -> globoside + H+ + UDP  (Golgi apparatus)
   Genes: B3GALNT1
   KEGG R05962; MetaNetX MNXR96155

31. MAR08150, EC 2.4.1.-
   globoside + UDP-galactose -> galactosylgloboside + H+ + UDP  (Golgi apparatus)
   Genes: B3GALT5
   Rhea 41997, 41996; MetaNetX MNXR96165

32. MAR08151, EC 2.4.1.-
   galactosylgloboside + UDP-N-acetylglucosamine -> glcnac-gal-globoside + H+ + UDP  (Golgi apparatus)
   Genes: B3GNT3
   MetaNetX MNXR96188 Closed in the default model.

33. MAR08152, EC 2.4.1.-
   glcnac-gal-globoside + UDP-galactose -> gal-glcnac-gal-globoside + H+ + UDP  (Golgi apparatus)
   Genes: B3GNT3
   MetaNetX MNXR96190 Closed in the default model.

34. MAR08155, EC 2.4.99.4
   CMP-N-acetylneuraminate + galactosylgloboside -> CMP + H+ + sialyl-galactosylgloboside  (Golgi apparatus)
   Genes: ST3GAL1 or ST3GAL4 or ST3GAL2
   MetaNetX MNXR104389

35. MAR08156, EC 2.4.99.-
   CMP-N-acetylneuraminate + sialyl-galactosylgloboside -> CMP + H+ + sialyl(1,3)-sialyl(2,6)-galactosylgloboside  (Golgi apparatus)
   Genes: ST6GALNAC2
   MetaNetX MNXR104555

36. MAR08159, EC 2.4.99.-
   CMP-N-acetylneuraminate + sialyl-galactosylgloboside -> CMP + H+ + sialyl(2,3)-sialyl(2,6)-galactosylgloboside  (Golgi apparatus)
   Genes: ST6GALNAC2
   MetaNetX MNXR104557

37. MAR08162, EC 2.4.99.8
   CMP-N-acetylneuraminate + sialyl-galactosylgloboside -> CMP + disialylgalactosylgloboside + H+  (Golgi apparatus)
   Genes: ST8SIA1
   MetaNetX MNXR104576

38. MAR08221, EC 2.4.1.69
   galactosylgloboside + GDP-L-fucose -> fucosyl-galactosylgloboside + GDP + H+  (Golgi apparatus)
   Genes: FUT1 or FUT2
   MetaNetX MNXR99723 Closed in the default model.

39. MAR08194, EC 2.4.1.-
   globoside + N-acetylgalactosamine -> beta-GalNAc-globoside + H2O  (Golgi apparatus)
   Genes: B3GNT3
   MetaNetX MNXR96192 Closed in the default model.

40. MAR08198, EC 2.4.1.88
   globoside + UDP-N-acetyl-D-galactosamine -> alpha-GalNAc-globoside + H+ + UDP  (Golgi apparatus)
   Genes: GBGT1
   MetaNetX MNXR100058 Closed in the default model.

41. MAR08249, EC 2.4.1.-
   globotriaosylceramide + UDP-galactose -> galthcrm heparan sulfate + H+ + UDP  (Golgi apparatus)
   Genes: B3GNT3
   MetaNetX MNXR96185 Closed in the default model.

42. MAR08250, EC 2.4.1.-
   galthcrm heparan sulfate + UDP-galactose -> galgalthcrm heparan sulfate + H+ + UDP  (Golgi apparatus)
   Genes: B3GNT3
   MetaNetX MNXR96186 Closed in the default model.

43. MAR08251, EC 2.4.1.-
   galgalthcrm heparan sulfate + UDP-galactose -> galgalgalthcrm heparan sulfate + H+ + UDP  (Golgi apparatus)
   Genes: B3GNT3
   MetaNetX MNXR96187 Closed in the default model.

44. MAR08165, EC 2.4.1.92
   LacCer pool + UDP-N-acetyl-D-galactosamine -> GA2 + H+ + UDP  (Golgi apparatus)
   Genes: B4GALNT1
   KEGG R05938; MetaNetX MNXR99980 Closed in the default model.

45. MAR08166, EC 2.4.1.62
   GA2 + UDP-galactose -> GA1 + H+ + UDP  (Golgi apparatus)
   Genes: B3GALT4
   KEGG R05956; MetaNetX MNXR96157

46. MAR08167, EC 2.4.99.4
   CMP-N-acetylneuraminate + GA1 -> CMP + GM1b + H+  (Golgi apparatus)
   Genes: ST3GAL1 or ST3GAL4 or ST3GAL2
   KEGG R05957; MetaNetX MNXR104543

47. MAR08168, EC 2.4.99.-, 2.4.99.7
   CMP-N-acetylneuraminate + GM1b -> CMP + GD1alpha + H+  (Golgi apparatus)
   Genes: ST6GALNAC5 or ST6GALNAC4 or ST6GALNAC6 or ST6GALNAC3
   MetaNetX MNXR104571

48. MAR08169, EC 2.4.99.-
   CMP-N-acetylneuraminate + GD1alpha -> CMP + GT1aalpha + H+  (Golgi apparatus)
   Genes: ST6GALNAC2
   MetaNetX MNXR104563

49. MAR08170, EC 2.4.99.-
   CMP-N-acetylneuraminate + GT1aalpha -> CMP + GQ1balpha + H+  (Golgi apparatus)
   Genes: ST6GALNAC2
   MetaNetX MNXR104565

50. MAR08171, EC 2.4.99.-
   CMP-N-acetylneuraminate + GM1b -> CMP + GD1c + H+  (Golgi apparatus)
   Genes: ST8SIA5
   Evidence: PMID 9199191
   KEGG R05958; MetaNetX MNXR104586 Closed in the default model.

51. MAR08172, EC 2.4.99.-
   CMP-N-acetylneuraminate + GA2 -> CMP + GM2alpha + H+  (Golgi apparatus)
   Genes: ST6GALNAC2
   MetaNetX MNXR104559

52. MAR08173, EC 2.4.1.-
   GM2alpha + UDP-galactose -> GM1alpha + H+ + UDP  (Golgi apparatus)
   Genes: B3GNT3
   MetaNetX MNXR96193

53. MAR08174, EC 2.4.99.-
   CMP-N-acetylneuraminate + GM1alpha -> CMP + GD1beta + H+  (Golgi apparatus)
   Genes: ST6GALNAC2
   MetaNetX MNXR104561

54. MAR08184, EC 2.4.99.9
   CMP-N-acetylneuraminate + LacCer pool -> CMP + GM3 + H+  (Golgi apparatus)
   Genes: ST3GAL5
   KEGG R05937; MetaNetX MNXR104391

55. MAR08179
   CMP-N-acetylneuraminate + GM3 -> CMP + GD3 + H+  (Golgi apparatus)
   Genes: ST8SIA1
   KEGG R05940; MetaNetX MNXR104578

56. MAR08180, EC 2.4.99.-
   CMP-N-acetylneuraminate + GD3 -> CMP + GT3 + H+  (Golgi apparatus)
   Genes: ST8SIA5
   Evidence: PMID 9199191
   KEGG R05947; MetaNetX MNXR104580

57. MAR08192, EC 2.4.1.92
   GT3 + UDP-N-acetyl-D-galactosamine -> GT2 + H+ + UDP  (Golgi apparatus)
   Genes: B4GALNT1
   KEGG R05952; MetaNetX MNXR99995

58. MAR08187, EC 2.4.1.62
   GT2 + UDP-galactose -> GT1c + H+ + UDP  (Golgi apparatus)
   Genes: B3GALT4
   KEGG R05953; MetaNetX MNXR96163

59. MAR08176, EC 2.4.99.-
   CMP-N-acetylneuraminate + GT1c -> CMP + GQ1c + H+  (Golgi apparatus)
   Genes: ST6GALNAC2
   KEGG R05954; MetaNetX MNXR104567

60. MAR08177, EC 2.4.99.-
   CMP-N-acetylneuraminate + GQ1c -> CMP + GP1c + H+  (Golgi apparatus)
   Genes: ST8SIA5
   Evidence: PMID 1606358
   MetaNetX MNXR104569 Closed in the default model.

61. MAR08183, EC 2.4.99.-
   CMP-N-acetylneuraminate + GQ1c -> CMP + GP1calpha + H+  (Golgi apparatus)
   Genes: ST8SIA5
   MetaNetX MNXR104588

62. MAR08228
   acetyl-CoA + GT3 -> 9-O-acetylated-GT3 + CoA  (Golgi apparatus)
   Genes: SLC33A1
   MetaNetX MNXR99623

63. MAR08191, EC 2.4.1.92
   GD3 + UDP-N-acetyl-D-galactosamine -> GD2 + H+ + UDP  (Golgi apparatus)
   Genes: B4GALNT1
   KEGG R05946; MetaNetX MNXR99985

64. MAR08186, EC 2.4.1.62
   GD2 + UDP-galactose -> GD1b + H+ + UDP  (Golgi apparatus)
   Genes: B3GALT4
   KEGG R05948; MetaNetX MNXR96161

65. MAR08189, EC 2.4.99.4
   CMP-N-acetylneuraminate + GD1b -> CMP + GT1b + H+  (Golgi apparatus)
   Genes: ST3GAL1 or ST3GAL4 or ST3GAL2
   KEGG R05949; MetaNetX MNXR104547

66. MAR08178, EC 2.4.99.-
   CMP-N-acetylneuraminate + GT1b -> CMP + GQ1balpha + H+  (Golgi apparatus)
   Genes: ST6GALNAC6
   KEGG R05951; MetaNetX MNXR104574

67. MAR08181, EC 2.4.99.-
   CMP-N-acetylneuraminate + GT1b -> CMP + GQ1b + H+  (Golgi apparatus)
   Genes: ST8SIA5
   Evidence: PMID 9199191
   KEGG R05950; MetaNetX MNXR104582 Closed in the default model.

68. MAR08226
   acetyl-CoA + GD3 -> 9-O-acetylated-GD3 + CoA  (Golgi apparatus)
   Genes: SLC33A1
   MetaNetX MNXR100038

69. MAR08190, EC 2.4.1.92
   GM3 + UDP-N-acetyl-D-galactosamine -> GM2 + H+ + UDP  (Golgi apparatus)
   Genes: B4GALNT1
   KEGG R05939; MetaNetX MNXR99982 Closed in the default model.

70. MAR08185, EC 2.4.1.62
   GM2 + UDP-galactose -> GM1 + H+ + UDP  (Golgi apparatus)
   Genes: B3GALT4
   KEGG R05941; MetaNetX MNXR96159

71. MAR08188, EC 2.4.99.4
   CMP-N-acetylneuraminate + GM1 -> CMP + GD1a + H+  (Golgi apparatus)
   Genes: ST3GAL1 or ST3GAL4 or ST3GAL2
   KEGG R05942; MetaNetX MNXR104545

72. MAR08175, EC 2.4.99.-
   CMP-N-acetylneuraminate + GD1a -> CMP + GT1aalpha + H+  (Golgi apparatus)
   Genes: ST6GALNAC6
   KEGG R05945; MetaNetX MNXR104573

73. MAR08182, EC 2.4.99.-
   CMP-N-acetylneuraminate + GD1a -> CMP + GT1a + H+  (Golgi apparatus)
   Genes: ST8SIA5
   Evidence: PMID 9199191
   KEGG R05943; MetaNetX MNXR104584 Closed in the default model.

74. MAR08197
   beta-GalNAc-globoside + H+ + UDP -> globoside + UDP-N-acetyl-D-galactosamine  (lysosome)
   MetaNetX MNXR101901 Closed in the default model.

75. MAR08201, EC 3.2.1.49
   alpha-GalNAc-globoside + H+ + UDP -> globoside + UDP-N-acetyl-D-galactosamine  (lysosome)
   Genes: NAGA
   MetaNetX MNXR100055 Closed in the default model.

76. MAR00786, EC 3.2.1.23
   H2O + LacCer pool -> galactose + glucosylceramide pool  (lysosome)
   Genes: LCT and GLB1L and GLB1 and TMPPE
   KEGG R03355; MetaNetX MNXR124161 Closed in the default model.

77. MAR08206, EC 2.8.2.11
   D-galactosyl-N-acylsphingosine + PAPS -> H+ + PAP + sulfatide galactocerebroside  (Golgi apparatus)
   Genes: GAL3ST1
   MetaNetX MNXR99929

78. MAR08209
   H2O + sulfatide galactocerebroside -> D-galactosyl-N-acylsphingosine + H+ + sulfate  (lysosome)
   Genes: ARSA
   MetaNetX MNXR95959

79. MAR08210, EC 3.2.1.46
   D-galactosyl-N-acylsphingosine + H2O -> ceramide pool + galactose  (lysosome)
   Genes: GALC
   KEGG R03617; MetaNetX MNXR99966

80. MAR08211
   ceramide pool + H2O -> sphingosine + fatty acid pool  (lysosome)
   Genes: ASAH1
   KEGG R01494; MetaNetX MNXR96040

81. MAR08212, EC 2.8.2.11
   digalactosylceramide + PAPS -> digalactosylceramidesulfate + H+ + PAP  (Golgi apparatus)
   Genes: GAL3ST1
   KEGG R05105; MetaNetX MNXR99929 Closed in the default model.

82. MAR08217, EC 3.2.1.22
   digalactosylceramide + H2O -> D-galactosyl-N-acylsphingosine + galactose  (lysosome)
   Genes: GLA
   KEGG R04019; MetaNetX MNXR100150 Closed in the default model.

83. MAR08224
   acetyl-CoA + GD3 -> 9-O-acetylated-GD3 + CoA  (cytosol)
   Genes: SLC33A1
   MetaNetX MNXR100038

84. MAR08227
   acetyl-CoA + GT3 -> 9-O-acetylated-GT3 + CoA  (cytosol)
   Genes: SLC33A1
   MetaNetX MNXR100040

85. MAR08233, EC 3.1.3.-
   H2O + sphinganine-1-phosphate -> Pi + sphinganine  (endoplasmic reticulum)
   Genes: SGPP1
   KEGG R06520; MetaNetX MNXR104280 Closed in the default model.

86. MAR08235, EC 3.1.3.-
   H2O + sphingosine-1-phosphate -> Pi + sphingosine  (endoplasmic reticulum)
   Genes: SGPP1
   KEGG R06521; MetaNetX MNXR104282 Closed in the default model.

87. MAR08238, EC 4.1.2.27
   H2O + sphingosine-1-phosphate -> ethanolamine-phosphate + H+ + palmitate  (endoplasmic reticulum)
   Genes: SGPL1
   MetaNetX MNXR104366

88. MAR08248, EC 2.4.1.80
   ceramide pool + UDP-glucose -> glucosylceramide pool + H+ + UDP  (endoplasmic reticulum)
   Genes: UGCG
   KEGG R01497; MetaNetX MNXR105082

89. MAR00765, EC 2.4.1.-
   glucosylceramide pool + UDP-galactose -> H+ + LacCer pool + UDP  (endoplasmic reticulum)
   Genes: GLT8D1 or B4GALT7 or PIGV or PIGB or POMGNT1 or B4GALT1 or UGGT2 or GALNTL5 or GALNT7 or B4GALT2 or A4GNT or B4GALT6 or PIGZ or GLT8D2 or B4GALT4 or GCNT7 or STT3A or UGGT1 or B4GALNT3 or PIGM or OGT or GBGT1 or B3GNT7 or B4GALT5 or B4GALT3 or B3GALT2 or B3GALNT2 or POGLUT1 or STT3B or B4GALNT2 or MGAT5B or B3GNT2 or B3GALT1 or FUT9 or POFUT3 or QTGAL or B3GNT4 or B3GNT5 or B3GNT8 or B3GNT3 or FUT7 or B4GALNT4 or B3GALT5 or B3GLCT or ALG1L1P or FUT4 or POFUT4 or B3GNT6 or GLT6D1 or MGAT4D or B3GNT9 or ALG1L2
   Evidence: PMID 10856719
   KEGG R03354

90. Beta-1, 4 N-Acetylgalactosaminyltransferase, EC 2.4.1.92
   UDP-N-acetyl-D-galactosamine + Galactosyl Glucosyl Ceramide -> GA2 + H+ + UDP  (Golgi apparatus)
   Genes: B4GALNT1
   Evidence: PMID 1601877, 8702839
   MetaNetX MNXR99976

91. Beta-Galactosidase, Lysosomal
   H2O + Ganglioside Gm1 -> galactose + GM2  (lysosome)
   Genes: CTSA or GALNS or GLB1 or GM2A or PSAP or NEU1 Closed in the default model.

92. Hexosaminidase A, Lysosomal
   GM2 + H2O -> GM3 + N-acetylgalactosamine  (lysosome)
   Genes: HEXB and GM2A and HEXA

93. Sialidase, Lysosomal (Neu1)
   GM3 + H2O -> N-acetylneuraminate + Galactosyl Glucosyl Ceramide  (lysosome)
   Genes: CTSA and GALNS and GLB1 and NEU1 Closed in the default model.

94. Beta-Galactosidase, Lysosomal
   H2O + GA1 -> galactose + GA2  (lysosome)
   Genes: CTSA or GALNS or GLB1 or GM2A or PSAP or NEU1

95. Hexosaminidase A;Lysosomal Or Hexosaminidase B;Lysosomal
   H2O + GA2 -> N-acetylgalactosamine + Galactosyl Glucosyl Ceramide  (lysosome)
   Genes: (HEXB and GM2A and HEXA) or (HEXB and GM2A)

96. Beta-Galactosidase, Lysosomal
   H2O + GD1b -> galactose + GD2  (lysosome)
   Genes: GLB1

97. Hexosaminidase A, Lysosomal
   H2O + GD2 -> N-acetylgalactosamine + GD3  (lysosome)
   Genes: HEXB and HEXA

98. Alpha-Galactosidase, Lysosomal
   globotriaosylceramide + H2O -> galactose + Galactosyl Glucosyl Ceramide  (lysosome)
   Genes: GLA and PSAP

99. Sialidase, Cytosol (Neu2)
   GD1a + H2O -> N-acetylneuraminate + Ganglioside Gm1  (cytosol)
   Genes: NEU2 Closed in the default model.

100. Sialidase, Cytosol (Neu2)
   H2O + Ganglioside Gm1 -> GA1 + N-acetylneuraminate  (cytosol)
   Genes: NEU2

101. Sialidase, Cytosol (Neu2)
   GD1b + H2O -> N-acetylneuraminate + Ganglioside Gm1  (cytosol)
   Genes: NEU2

102. Sialidase, Plasma Membrane (Neu3)
   GD1c + H2O -> N-acetylneuraminate + GM1b  (extracellular) Closed in the default model.

103. Sialidase, Plasma Membrane (Neu3)
   H2O + GM1b -> N-acetylneuraminate + GA1  (extracellular)
   Genes: NEU3

104. Sialidase, Plasma Membrane (Neu3)
   H2O + GD1a -> N-acetylneuraminate + Ganglioside Gm1  (extracellular)
   Genes: NEU3

105. Sialidase, Plasma Membrane (Neu3)
   GQ1b + H2O -> N-acetylneuraminate + GT1b  (extracellular)
   Genes: NEU3

106. Sialidase, Plasma Membrane (Neu3)
   H2O + GT1b -> N-acetylneuraminate + GD1b  (extracellular)
   Genes: NEU3

107. Sialidase, Plasma Membrane (Neu3)
   H2O + GD1b -> N-acetylneuraminate + Ganglioside Gm1  (extracellular)
   Genes: NEU3

108. Sialidase, Plasma Membrane (Neu3)
   H2O + GD2 -> GM2 + N-acetylneuraminate  (extracellular)
   Genes: NEU3

109. Hexosaminidase A, Plasma Membrane
   H2O + GM2 -> N-acetylgalactosamine + GM3  (extracellular)
   Genes: HEXB and GM2A and HEXA

110. Sialidase, Plasma Membrane (Neu3)
   H2O + GM3 -> N-acetylneuraminate + Galactosyl Glucosyl Ceramide  (extracellular)
   Genes: NEU3

111. Beta-Galactosidase, Plasma Membrane
   H2O + Galactosyl Glucosyl Ceramide -> galactose + glucosylceramide pool  (extracellular)
   Genes: GLB1 Closed in the default model.

112. MAR00766, EC 3.2.1.23
   galactose + glucosylceramide pool -> H2O + LacCer pool  (extracellular)
   Genes: LCT or GLB1L or GLB1
   Evidence: PMID 12133002, 4475632, 5810070

113. Beta-Glucosidase, Plasma Membrane (Gba2)
   glucosylceramide pool + H2O -> glucose + ceramide pool  (extracellular)
   Genes: GBA2

114. Sphingomyelin Synthase 2
   PC-LD pool + ceramide pool -> SM pool + 1,2-diacylglycerol-LD-PC pool  (extracellular)
   Genes: SGMS2 Closed in the default model.

115. Alpha-N-Acetylneuraminate Alpha-2, 8-Sialyltransferase
   GM3 + CMP-N-acetylneuraminate -> CMP + H+ + GD3  (extracellular)
   Genes: ST8SIA4

116. Sialidase, Plasma Membrane (Neu3)
   H2O + GD3 -> N-acetylneuraminate + GM3  (extracellular)
   Genes: NEU3

117. MAR00735, EC 2.7.8.27
   ceramide pool + PC-LD pool -> SM pool + 1,2-diacylglycerol-LD-PC pool  (Golgi apparatus)
   Genes: SGMS2 or SGMS1
   Evidence: PMID 17449912, 14976195, 14685263, 4339164, 4817756
   KEGG R08969; MetaNetX MNXR124952

118. MAR08242, EC 3.1.4.12
   H2O + SM pool -> ceramide pool + H+ + phosphocholine  (Golgi apparatus)
   Genes: SMPD3
   KEGG R02541; MetaNetX MNXR104449

119. Sphingomyelin Synthase
   ceramide pool + PC-LD pool -> SM pool + 1,2-diacylglycerol-LD-PC pool  (nucleus)

120. Neutral Sphingomyelinase
   H2O + SM pool -> H+ + ceramide pool + phosphocholine  (nucleus)
   Genes: SMPD3